Geraniol degradation in Agrobacterium vitis (strain S4 / ATCC BAA-846)
Subsystem of Path2Models BMID000000141684, a genome-scale metabolic model of Agrobacterium vitis (strain S4 / ATCC BAA-846). It holds 3 reactions and 2 genes.
The model assigns no subsystems; reactions are grouped by the KEGG pathway of their KEGG reaction, so a group may be only a fragment of its pathway. Arrows are two-way because the pipeline did not curate directions.

reaction | equation | compartment | EC | gene rule | PMID
MNXR17833_i: 3-hydroxy-5-methylhex-4-enoyl-CoA:NAD+ oxidoreductase | H(+) + NADH(2-) + 5-methyl-3-oxo-4-hexenoyl-CoA <-> 3-hydroxy-5-methylhex-4-enoyl-CoA + NAD(+) | intracellular | 1.1.1.35 | Avi_0597 | -
MNXR17832_i: 3-hydroxy-5-methylhex-4-enoyl-CoA hydro-lyase | H2O + (2E)-5-methylhexa-2,4-dienoyl-CoA <-> 3-hydroxy-5-methylhex-4-enoyl-CoA | intracellular | 4.2.1.-, 4.2.1.17 | Avi_0597 | -
MNXR56735_i: 3-hydroxy-3-(4-methylpent-3-en-1-yl)glutaryl-CoA acetate-lyase (7-methyl-3-oxooct-6-enoyl-CoA-forming) | 4 H(+) + acetate + 7-methyl-3-oxooct-6-enoyl-CoA OK <-> 4 H(+) + 3-hydroxy-3-(4-methylpent-3-en-1-yl)glutaryl-CoA(5-) | intracellular | 4.1.3.26, 4.1.3.4 | Avi_7692 | -

Genes: Avi_0597, Avi_7692